SRR9220022.asm1 (Gibbons-Lab/2021_microbiome_course_data): Purine and Pyrimidine Biosynthesis
Organism: an organism or community that the file does not name
29 reactions and 57 genes.
The model file names no subsystems; reactions are grouped by the subsystem or pathway that their identifiers have in BiGG, VMH, KEGG or MetaCyc, so a group may be only a fragment of its pathway.

1. Phosphoribosylaminoimidazole carboxylase (mutase rxn), EC 5.4.99.18
   5-amino-1-(5-phospho-D-ribosyl)imidazole-4-carboxylate <-> 5-phosphoribosyl-5-carboxyaminoimidazole  (cytosol)
   Genes: k141_1400_34 or k141_972_57 or k141_972_61

2. Aspartate carbamoyltransferase, EC 2.1.3.2
   L-Aspartate + Carbamoyl phosphate -> N-Carbamoyl-L-aspartate + H+ + Phosphate  (cytosol)
   Genes: k141_514_22 or k141_826_91 or k141_882_59 or k141_882_62 or (k141_514_22 and k141_514_23) or (k141_882_59 and k141_882_60)

3. Dihydroorotase, EC 3.5.2.3
   (S)-Dihydroorotate + H2O <-> N-Carbamoyl-L-aspartate + H+  (cytosol)
   Genes: k141_361_36 or k141_732_7 or k141_826_91 or k141_882_60

4. CTP synthase (glutamine), EC 6.3.4.2
   ATP + L-Glutamine + H2O + UTP -> ADP + CTP + L-Glutamate + 2 H+ + Phosphate  (cytosol)
   Genes: k141_1440_2

5. Dihydoorotic acid dehydrogenase (quinone8)
   (S)-Dihydroorotate + Ubiquinone-8 -> Orotate + Ubiquinol-8  (cytosol)
   Genes: k141_48_23 or k141_514_66 or k141_882_64 or (k141_48_23 and k141_48_24)

6. Orotate phosphoribosyltransferase, EC 2.4.2.10
   Orotidine 5'-phosphate + Diphosphate <-> Orotate + 5-Phospho-alpha-D-ribose 1-diphosphate  (cytosol)
   Genes: k141_183_43 or k141_882_65

7. Glutamine phosphoribosyldiphosphate amidotransferase, EC 2.4.2.14
   L-Glutamine + H2O + 5-Phospho-alpha-D-ribose 1-diphosphate -> L-Glutamate + Diphosphate + 5-Phospho-beta-D-ribosylamine  (cytosol)
   Genes: k141_972_53

8. Phosphoribosylglycinamide synthase, EC 6.3.4.13
   ATP + Glycine + 5-Phospho-beta-D-ribosylamine <-> ADP + N1-(5-Phospho-D-ribosyl)glycinamide + H+ + Phosphate  (cytosol)
   Genes: k141_456_8 or k141_972_49 or k141_972_52

9. Phosphoribosylglycinamide formyltransferase, EC 2.1.2.2
   10-Formyltetrahydrofolate + N1-(5-Phospho-D-ribosyl)glycinamide <-> N2-Formyl-N1-(5-phospho-D-ribosyl)glycinamide + H+ + 5,6,7,8-Tetrahydrofolate  (cytosol)
   Genes: k141_514_58 or k141_835_20 or k141_972_49 or k141_972_51 or k141_972_52

10. Phosphoribosylformylglycinamidine synthase, EC 6.3.5.3
   ATP + N2-Formyl-N1-(5-phospho-D-ribosyl)glycinamide + L-Glutamine + H2O -> ADP + 2-(Formamido)-N1-(5-phospho-D-ribosyl)acetamidine + L-Glutamate + 2 H+ + Phosphate  (cytosol)
   Genes: k141_1314_27 or k141_972_54 or k141_972_55 or (k141_1314_27 and k141_972_54) or (k141_972_54 and k141_972_55)

11. Phosphoribosylaminoimidazole synthase, EC 6.3.3.1
   ATP + 2-(Formamido)-N1-(5-phospho-D-ribosyl)acetamidine -> ADP + 5-amino-1-(5-phospho-D-ribosyl)imidazole + H+ + Phosphate  (cytosol)
   Genes: k141_972_49 or k141_972_52

12. Phosphoribosylaminoimidazole carboxylase, EC 6.3.4.18
   5-amino-1-(5-phospho-D-ribosyl)imidazole + ATP + Bicarbonate -> 5-phosphoribosyl-5-carboxyaminoimidazole + ADP + H+ + Phosphate  (cytosol)
   Genes: k141_1400_34 or k141_972_57 or k141_972_60

13. Phosphoribosylaminoimidazolecarboxamide formyltransferase, EC 2.1.2.3
   10-Formyltetrahydrofolate + 5-Amino-1-(5-Phospho-D-ribosyl)imidazole-4-carboxamide <-> 5-Formamido-1-(5-phospho-D-ribosyl)imidazole-4-carboxamide + 5,6,7,8-Tetrahydrofolate  (cytosol)
   Genes: k141_1408_11 or k141_826_128 or k141_972_50

14. IMP cyclohydrolase, EC 2.1.2.3, 3.5.4.10
   H2O + IMP <-> 5-Formamido-1-(5-phospho-D-ribosyl)imidazole-4-carboxamide  (cytosol)
   Genes: k141_1408_11 or k141_826_128 or k141_972_50

15. GAR transformylase-T, EC 2.1.2.-
   ATP + Formate + N1-(5-Phospho-D-ribosyl)glycinamide -> ADP + N2-Formyl-N1-(5-phospho-D-ribosyl)glycinamide + H+ + Phosphate  (cytosol)
   Genes: k141_514_58 or k141_972_51

16. Dihydroorotic acid (menaquinone-8)
   (S)-Dihydroorotate + Menaquinone 8 -> Menaquinol 8 + Orotate  (cytosol)
   Genes: k141_514_66 or k141_882_64 or (k141_48_23 and k141_48_24)

17. Dihydoorotic acid dehydrogenase  irreversible, EC 1.3.99.11
   (S)-Dihydroorotate + O2 -> Hydrogen peroxide + Orotate  (cytosol)
   Genes: k141_882_146 or (k141_882_63 and k141_882_64)

18. Orotidine-5'-phosphate decarboxylase, EC 4.1.1.23
   H+ + Orotidine 5'-phosphate -> CO2 + UMP  (cytosol)
   Genes: k141_882_65 or k141_918_12

19. Phosphoribosylaminoimidazolesuccinocarboxamide synthase, EC 6.3.2.6
   5-amino-1-(5-phospho-D-ribosyl)imidazole-4-carboxylate + L-Aspartate + ATP -> (S)-2-[5-Amino-1-(5-phospho-D-ribosyl)imidazole-4-carboxamido]succinate + ADP + H+ + Phosphate  (cytosol)
   Genes: k141_918_20 or k141_972_57

20. Adenylosuccinate lyase, EC 4.3.2.2
   (S)-2-[5-Amino-1-(5-phospho-D-ribosyl)imidazole-4-carboxamido]succinate <-> 5-Amino-1-(5-Phospho-D-ribosyl)imidazole-4-carboxamide + Fumarate  (cytosol)
   Genes: k141_817_49 or k141_972_59

21. Adenylsuccinate lyase, EC 4.3.2.2
   N6-(1,2-Dicarboxyethyl)-AMP <-> AMP + Fumarate  (cytosol)
   Genes: k141_817_49 or k141_972_59

22. Fumarate dependent DHORD, EC 1.3.98.1
   (S)-Dihydroorotate + Fumarate -> Orotate + Succinate  (cytosol)
   Genes: k141_1046_43 or k141_514_66 or k141_882_146

23. YUMP synthetase
   Alpha-D-Ribose 5-phosphate + Uracil <-> H2O + Pseudouridine 5 phosphate  (cytosol)
   Genes: k141_1502_67 or k141_471_20 or k141_4_26 or k141_847_40 or (k141_1502_67 and k141_847_40) or (k141_4_38 and k141_558_29 and k141_882_56)

24. Adenylosuccinate synthase, EC 6.3.4.4
   L-Aspartate + GTP + IMP -> N6-(1,2-Dicarboxyethyl)-AMP + GDP + 2 H+ + Phosphate  (cytosol)
   Genes: k141_1351_30 or k141_785_69

25. Guanylate kinase  GMPdATP, EC 2.7.4.8
   DATP + GMP <-> DADP + GDP  (cytosol)
   Genes: k141_1282_151 or k141_277_116

26. GMP reductase, EC 1.7.1.7
   GMP + 2 H+ + NADPH -> IMP + NADP+ + Ammonium  (cytosol)
   Genes: k141_972_40

27. IMP dehydrogenase, EC 1.1.1.205
   H2O + IMP + NAD+ -> H+ + NADH + Xanthosine 5'-phosphate  (cytosol)
   Genes: k141_1351_4 or k141_1378_11 or k141_445_110

28. GMP synthase, EC 6.3.5.2
   ATP + Ammonium + Xanthosine 5'-phosphate -> AMP + GMP + 2 H+ + Diphosphate  (cytosol)
   Genes: k141_415_15 or k141_497_123 or k141_80_25

29. GMP synthase, EC 6.3.5.2
   ATP + L-Glutamine + H2O + Xanthosine 5'-phosphate -> AMP + L-Glutamate + GMP + 2 H+ + Diphosphate  (cytosol)
   Genes: k141_415_15 or k141_497_123 or k141_80_25

Genes: k141_817_49, k141_972_59, k141_1351_30, k141_785_69, k141_1408_11, k141_826_128, k141_972_50, k141_1400_34, k141_972_57, k141_972_60, k141_972_61, k141_514_22, k141_826_91, k141_882_59, k141_882_62, k141_514_23, k141_882_60, k141_1440_2, k141_48_23, k141_514_66, k141_882_64, k141_48_24, k141_1046_43, k141_882_146, k141_882_63, k141_361_36, k141_732_7, k141_514_58, k141_835_20, k141_972_49, k141_972_51, k141_972_52, k141_1282_151, k141_277_116, k141_972_53, k141_972_40, k141_415_15, k141_497_123, k141_80_25, k141_1351_4, k141_1378_11, k141_445_110, k141_882_65, k141_918_12, k141_183_43, k141_456_8, k141_918_20, k141_1314_27, k141_972_54, k141_972_55, k141_1502_67, k141_471_20, k141_4_26, k141_847_40, k141_4_38, k141_558_29, k141_882_56